Cell wall biosynthesis in Bacillus cereus VD148
Subsystem of AGORA2 Bacillus cereus VD148, a genome-scale metabolic model of Bacillus cereus VD148, version 2.01. It holds 79 reactions and 63 genes.

1. dTDP-4-amino-4,6-dideoxy-D-glucose ammonia-lyase(dTDP-3-oxo-4,6-dideoxy-D-glucose-forming) (ADDGAL)
   dTDP-4-amino-4,6-dideoxy-D-galactose <=> dTDP-3-oxo-4,6-dideoxy-D-glucose + Ammonium  (cytosol)
   Genes: IK3_RS22745 or WP_001225460.1 or WP_000960269.1

2. R07384 (CDPEAS)
   CMP + 2 H+ + Plasmenylethanolamine <=> 1-Alkenyl-2-acylglycerol + CDP-ethanolamine(1-)  (cytosol)
   Genes: IK3_RS08070 or WP_000893065.1

3. Plasmenylethanolamine ethanolamine phosphohydrolase (PLASMETHAPH)
   H2O + Plasmenylethanolamine <=> 1-Alkenyl-2-acylglycerol + O-phosphonatoethanaminium(1-)  (cytosol)
   Genes: WP_000731003.1

4. CDP-glycerol polyglycerophosphate glycerophosphotransferase (CDPGLYCGPT)
   N-Acetyl-beta-D-mannosaminyl-1,4-N-acetyl-D- glucosaminyldiphosphoundecaprenol + 45 CDPglycerol <=> 45 CMP + 45 H+ + Prenol-45n teichoic acid  (cytosol)

5. D-alanine-polyphosphoribitol ligase (ALAPGPL)
   45 D-alanine + 45 ATP + Prenol-45n teichoic acid => 45 AMP + 45 H2O + 45 Diphosphate + Prenol-45n teichoic acid-alanine substituted  (cytosol)
   Genes: (IK3_RS20565 or IK3_RS25730) and IK3_RS20560 and (WP_000807310.1 or IK3_RS20570 or IK3_RS25735 or WP_000134285.1) and (IK3_RS20575 or IK3_RS13200)

6. Teichoic acid D-alanine substituted export (TECAAE)
   Peptidoglycan polymer (n-1 subunits) + Prenol-45n teichoic acid-alanine substituted <=> glycerol teichoic acid (n=45), linked, D-ala substituted + Undecaprenyl phosphate  (cytosol)

7. UDP-N-acetylglucosamine:undecaprenylphosphate N-acetylglucosamine -1-phosphate transferase (ACGAMT), EC 2.7.8.33
   UDP-N-acetyl-alpha-D-glucosamine(2-) + Undecaprenyl phosphate => UMP + Undecaprenyl diphospho N-acetyl-glucosamine  (cytosol)
   Genes: IK3_RS01840

8. Minor teichoic acid synthesis (n=30) (TECA4S)
   H2O + 30 UDP-N-acetyl-D-galactosamine(2-) + 30 UDPglucose <=> minor teichoic acid (acetylgalactosamine glucose phosphate, n=30) + 30 UDP + 30 UMP  (cytosol)

9. phospho-N-acetylmuramoyl-pentapeptide-transferase (gamma-glutamate) (PAPPT2), EC 2.7.8.13
   UDP-N-acetylmuramoyl-L-alanyl-gamma-D-glutamyl-L-lysyl-D-alanyl-D-alanine + Undecaprenyl phosphate => Undecaprenyl-diphospho-N-acetylmuramoyl-L-alanyl-gamma-D-glutamyl-L-lysyl-D-alanyl-D-alanine + UMP  (cytosol)
   Genes: WP_000893065.1 or IK3_RS08070

10. UDP-N-acetylglucosamine-N-acetylmuramyl-(pentapeptide)pyrophosphoryl-undecaprenol N-acetylglucosamine transferase (UAGPT2), EC 2.4.1.227
   Undecaprenyl-diphospho-N-acetylmuramoyl-L-alanyl-gamma-D-glutamyl-L-lysyl-D-alanyl-D-alanine + UDP-N-acetyl-alpha-D-glucosamine(2-) => H+ + Undecaprenyl-diphospho-N-acetylmuramoyl-(N-acetylglucosamine)-L-alanyl-gamma-D-glutamyl-L-lysyl-D-alanyl-D-alanine + UDP  (cytosol)
   Genes: IK3_RS08925 or IK3_RS06340 or WP_001265421.1 or WP_001035077.1 or WP_000724784.1 or IK3_RS08085

11. glutamine synthetase (uaaGgla) (GLNSP2), EC 6.3.1.2
   ATP + Ammonium + Undecaprenyl-diphospho-N-acetylmuramoyl-(N-acetylglucosamine)-L-alanyl-gamma-D-glutamyl-L-lysyl-D-alanyl-D-alanine => ADP + H+ + phosphate + Undecaprenyl-diphospho-N-acetylmuramoyl-(N-acetylglucosamine)-L-alanyl-D-isoglutaminyl-L-lysyl-D-alanyl-D-alanine  (cytosol)
   Genes: IK3_RS09170

12. phospho-N-acetylmuramoyl-pentapeptide-transferase (meso-2,6-diaminopimelate) (PAPPT3), EC 2.7.8.13
   Undecaprenyl phosphate + UDP-N-acetylmuramoyl-L-alanyl-D-glutamyl-meso-2,6-diaminopimeloyl-D-alanyl-D-alanine => Undecaprenyl-diphospho-N-acetylmuramoyl-L-alanyl-D-glutamyl-meso-2,6-diaminopimeloyl-D-alanyl-D-alanine + UMP  (cytosol)
   Genes: WP_000893065.1 or IK3_RS08070

13. UDP-N-acetylglucosamine-N-acetylmuramyl-(pentapeptide)pyrophosphoryl-undecaprenol N-acetylglucosamine transferase (UAGPT3), EC 2.4.1.227
   UDP-N-acetyl-alpha-D-glucosamine(2-) + Undecaprenyl-diphospho-N-acetylmuramoyl-L-alanyl-D-glutamyl-meso-2,6-diaminopimeloyl-D-alanyl-D-alanine => H+ + Undecaprenyl-diphospho-N-acetylmuramoyl-(N-acetylglucosamine)-L-ala-D-glu-meso-2,6-diaminopimeloyl-D-ala-D-ala + UDP  (cytosol)
   Genes: IK3_RS08925 or IK3_RS06340 or IK3_RS08085 or WP_001035077.1 or WP_000724784.1 or WP_001265421.1

14. glutamine synthetase (uaagmda) (GLNSP3), EC 6.3.1.2
   ATP + Ammonium + Undecaprenyl-diphospho-N-acetylmuramoyl-(N-acetylglucosamine)-L-ala-D-glu-meso-2,6-diaminopimeloyl-D-ala-D-ala => ADP + H+ + phosphate + Undecaprenyl-diphospho-N-acetylmuramoyl-(N-acetylglucosamine)-L-alanyl-D-glutaminyl-meso-2,6-diaminopimeloyl-D-alanyl-D-alanine  (cytosol)
   Genes: IK3_RS09170

15. Peptidoglycan subunit synthesis (PEPGLY)
   Peptidoglycan polymer (n-1 subunits) + H+ + Undecaprenyl-diphospho-N-acetylmuramoyl-(N-acetylglucosamine)-L-ala-D-glu-meso-2,6-diaminopimeloyl-D-ala-D-ala => Peptidoglycan polymer (n subunits) + CO2 + Undecaprenyl diphosphate  (cytosol)
   Genes: IK3_RS19680 or IK3_RS22020 or IK3_RS16055 or IK3_RS00960 or IK3_RS20150

16. undecaprenyl-diphosphatase (UDCPDP), EC 3.6.1.27
   H2O + Undecaprenyl diphosphate => H+ + phosphate + Undecaprenyl phosphate  (cytosol)
   Genes: IK3_RS26905 or WP_000010591.1 or IK3_RS23755 or WP_001110147.1 or IK3_RS13875 or IK3_RS20500 or WP_000796245.1

17. Teichoic acid glucose substituted export (TECAGE)
   Peptidoglycan polymer (n-1 subunits) + Prenol-45n teichoic acid-glucose substituted <=> glycerol teichoic acid (n=45), linked, glucose substituted + Undecaprenyl phosphate  (cytosol)

18. Teichoic acid unsubstituted export (TECAUE)
   Peptidoglycan polymer (n-1 subunits) + Prenol-45n teichoic acid <=> glycerol teichoic acid (n=45), linked, unsubstituted + Undecaprenyl phosphate  (cytosol)

19. Polyglycerol-phosphate alpha-glucosyltransferase (PGPGT)
   Prenol-45n teichoic acid + 45 UDPglucose <=> 45 H+ + Prenol-45n teichoic acid-glucose substituted + 45 UDP  (cytosol)
   Genes: IK3_RS00735

20. Ethanolamine ammonia-lyase (ETHAAL), EC 4.3.1.7
   Ethanolamine => Acetaldehyde + Ammonium  (cytosol)
   Genes: WP_000610752.1 or IK3_RS25525

21. glucosamine-1-phosphate N-acetyltransferase (G1PACT), EC 2.3.1.157
   Acetyl-CoA + D-Glucosamine 1-phosphate => N-Acetyl-D-glucosamine 1-phosphate + CoA + H+  (cytosol)
   Genes: 1053237.3.29_5_4.peg

22. glutamine synthetase (uaaAgld) (GLNSP1), EC 6.3.1.2
   ATP + Ammonium + Undecaprenyl-diphospho-N-acetylmuramoyl-(N-acetylglucosamine)-L-alanyl-D-glutamyl-L-lysyl-D-alanyl-D-alanine => ADP + H+ + phosphate + Undecaprenyl-diphospho-N-acetylmuramoyl-(N-acetylglucosamine)-L-alanyl-D-glutaminyl-L-lysyl-D-alanyl-D-alanine  (cytosol)
   Genes: IK3_RS09170

23. Hexadecanoyl(palmitoyl)-glycerol-3-phosphate O-acyltransferase (HDG3PACT)
   Glycerol 3-phosphate + fa6coa,Iso-C16:0 CoA Isohexadecanoyl-CoA <=> 1-hexadecanoyl-sn-glycerol 3-phosphate + CoA  (cytosol)
   Genes: (WP_000258971.1 or WP_000610842.1) or (IK3_RS09775 and IK3_RS08385)

24. isoheptadecanoyl-UDP-glucosyltransferase (monoglucosyl) (IHDUDPMG)
   1,2-Diisoheptadecanoyl-sn-glycerol + UDPglucose <=> H+ + Monoglucosyl-1,2 diisoheptadecanoylglycerol + UDP  (cytosol)
   Genes: IK3_RS24680

25. isoheptadecanoyl-UDP-glucosyltransferase (diglucosyl) (IHDUDPG)
   Monoglucosyl-1,2 diisoheptadecanoylglycerol + UDPglucose <=> Diglucosyl-1,2 diisoheptadecanoylglycerol + H+ + UDP  (cytosol)
   Genes: IK3_RS24680

26. isoheptadecanoyl-lipoteichoic acid synthesis (n=24), linked, unsubstituted (TECA1SI17), EC 2.7.8.12
   24 CDPglycerol + Diglucosyl-1,2 diisoheptadecanoylglycerol <=> 24 CMP + 24 H+ + Isoheptadecanoyllipoteichoic acid (n=24), linked, unsubstituted  (cytosol)

27. Isoheptadecanoyl-lipoteichoic acid synthesis n=24 linked glucose substituted (TECA2SI17)
   Isoheptadecanoyllipoteichoic acid (n=24), linked, unsubstituted + 24 UDPglucose <=> 24 H+ + Isoheptadecanoyllipoteichoic acid (n=24), linked, glucose substituted + 24 UDP  (cytosol)
   Genes: IK3_RS00735

28. Isoheptadecanoyl-lipoteichoic acid synthesis n=24 unlinked D-alanine substituted (TECA3SI17)
   24 D-alanine + 24 ATP + Isoheptadecanoyllipoteichoic acid (n=24), linked, unsubstituted => 24 AMP + 24 H2O + Isoheptadecanoyllipoteichoic acid (n=24), linked, D-alanine substituted + 24 Diphosphate  (cytosol)
   Genes: IK3_RS13200 or IK3_RS20575

29. isoheptadecanoyl-lipoteichoic acid synthesis (n=24), linked, N-acetylglucosamine substituted (TECA5SI17), EC 2.7.8.-
   Isoheptadecanoyllipoteichoic acid (n=24), linked, unsubstituted + 24 UDP-N-acetyl-alpha-D-glucosamine(2-) <=> 24 H+ + Isoheptadecanoyllipoteichoic acid (n=24), linked, N-acetyl-D-glucosamine + 24 UDP  (cytosol)
   Genes: IK3_RS01840

30. isopentadecanoyl-UDP-glucosyltransferase (monoglucosyl) (IPDUDPMG)
   1,2-Diisopentadecanoyl-sn-glycerol + UDPglucose <=> H+ + Monoglucosyl-1,2 diisopentadecanoylglycerol + UDP  (cytosol)
   Genes: IK3_RS24680

31. isopentadecanoyl-UDP-glucosyltransferase (diglucosyl) (IPDUDPG)
   Monoglucosyl-1,2 diisopentadecanoylglycerol + UDPglucose <=> Diglucosyl-1,2 diisopentadecanoylglycerol + H+ + UDP  (cytosol)
   Genes: IK3_RS24680

32. isotetradecanoyl-UDP-glucosyltransferase (monoglucosyl) (ITDUDPMG)
   1,2-Diisotetradecanoyl-sn-glycerol + UDPglucose <=> H+ + Monoglucosyl-1,2 diisotetradecanoylglycerol + UDP  (cytosol)
   Genes: IK3_RS24680

33. isotetradecanoyl-UDP-glucosyltransferase (diglucosyl) (ITDUDPG)
   Monoglucosyl-1,2 diisotetradecanoylglycerol + UDPglucose <=> Diglucosyl-1,2 diisotetradecanoylglycerol + H+ + UDP  (cytosol)
   Genes: IK3_RS24680

34. isohexadecanoyl-UDP-glucosyltransferase (monoglucosyl) (IXDUDPMG)
   1,2-Diisohexadecanoyl-sn-glycerol + UDPglucose <=> H+ + Monoglucosyl-1,2 diisohexadecanoylglycerol + UDP  (cytosol)
   Genes: IK3_RS24680

35. isohexadecanoyl-UDP-glucosyltransferase (diglucosyl) (IXDUDPG)
   Monoglucosyl-1,2 diisohexadecanoylglycerol + UDPglucose <=> Diglucosyl-1,2 diisohexadecanoylglycerol + H+ + UDP  (cytosol)
   Genes: IK3_RS24680

36. Myristoyl-UDP-glucosyltransferase monoglucosyl (MUDPMGT)
   1,2-Diacyl-sn-glycerol (ditetradecanoyl, n-C14:0) + UDPglucose <=> H+ + Monoglucosyl-1,2 dimyristoylglycerol + UDP  (cytosol)
   Genes: IK3_RS24680

37. Myristoyl-UDP-glucosyltransferase diglucosyl (MUDPDGT)
   Monoglucosyl-1,2 dimyristoylglycerol + UDPglucose <=> Diglucosyl-1,2 dimyristoylglycerol + H+ + UDP  (cytosol)
   Genes: IK3_RS24680

38. phosphoglucosamine mutase (PGAMT), EC 5.4.2.10
   D-Glucosamine 1-phosphate <=> D-Glucosamine 6-phosphate  (cytosol)
   Genes: 1053237.3.5616_3.peg

39. Palmitoyl-UDP-glucosyltransferase monoglucosyl (PUDPMGT)
   1,2-Diacyl-sn-glycerol (dihexadecanoyl, n-C16:0) + UDPglucose <=> H+ + Monoglucosyl-1,2 dipalmitoylglycerol + UDP  (cytosol)
   Genes: IK3_RS24680

40. Palmitoyl-UDP-glucosyltransferase diglucosyl (PUDPDGT)
   Monoglucosyl-1,2 dipalmitoylglycerol + UDPglucose <=> Diglucosyl-1,2 dipalmitoylglycerol + H+ + UDP  (cytosol)
   Genes: IK3_RS24680

41. Stearoyl-glycerol-3-phosphate O-acyltransferase (SGAT)
   Glycerol 3-phosphate + Stearoyl-CoA (n-C18:0CoA) => 1-octadecanoyl-sn-glycerol 3-phosphate + CoA  (cytosol)
   Genes: (WP_000610842.1 or WP_000258971.1) or (IK3_RS08385 and IK3_RS09775)

42. Stearoyl-UDP-glucosyltransferase monoglucosyl (SUDPMGT)
   1,2-Diacyl-sn-glycerol (dioctadecanoyl, n-C18:0) + UDPglucose => H+ + Monoglucosyl-1,2 distearoylglycerol + UDP  (cytosol)
   Genes: IK3_RS24680

43. Stearoyl-UDP-glucosyltransferase diglucosyl (SUDPDGT)
   Monoglucosyl-1,2 distearoylglycerol + UDPglucose => Diglucosyl-1,2 distearoylglycerol + H+ + UDP  (cytosol)
   Genes: IK3_RS24680

44. stearoyl-lipoteichoic acid synthesis (n=24), linked, unsubstituted (TECA1S180), EC 2.7.8.12
   24 CDPglycerol + Diglucosyl-1,2 distearoylglycerol <=> 24 CMP + 24 H+ + Stearoyllipoteichoic acid (n=24), linked, unsubstituted  (cytosol)

45. Stearoyl-lipoteichoic acsd synthesis n=24 linked glucose substituted (TECA2S180)
   Stearoyllipoteichoic acid (n=24), linked, unsubstituted + 24 UDPglucose <=> 24 H+ + Stearoyllipoteichoic acid (n=24), linked, glucose substituted + 24 UDP  (cytosol)
   Genes: IK3_RS00735

46. Stearoyl-lipoteichoic acid synthesis n=24 unlinked D-alanine substituted (TECA3S180)
   24 D-alanine + 24 ATP + Stearoyllipoteichoic acid (n=24), linked, unsubstituted => 24 AMP + 24 H2O + 24 Diphosphate + Stearoyllipoteichoic acid (n=24), linked, D-alanine substituted  (cytosol)
   Genes: IK3_RS13200 or IK3_RS20575

47. stearoyl-lipoteichoic acid synthesis (n=24), linked, N-acetylglucosamine substituted (TECA5S180), EC 2.7.8.-
   Stearoyllipoteichoic acid (n=24), linked, unsubstituted + 24 UDP-N-acetyl-alpha-D-glucosamine(2-) <=> 24 H+ + Stearoyllipoteichoic acid (n=24), linked, N-acetyl-D-glucosamine + 24 UDP  (cytosol)
   Genes: IK3_RS01840

48. Tetradecanoyl-CoA(myristoyl)-glycerol-3-phosphate O-acyltransferase (TDG3PACT)
   Glycerol 3-phosphate + Tetradecanoyl-CoA (n-C14:0CoA) <=> 1-tetradecanoyl-sn-glycerol 3-phosphate + CoA  (cytosol)
   Genes: (WP_000258971.1 or WP_000610842.1) or (IK3_RS09775 and IK3_RS08385)

49. DTDP-4-Dehydrorhamnose 3, 5-Epimerase (TDPDRE), EC 5.1.3.13
   dTDP-4-dehydro-6-deoxy-alpha-D-glucose(2-) => dTDP-4-dehydro-6-deoxy-L-mannose(2-)  (cytosol)
   Genes: IK3_RS21380 or WP_000869425.1

50. anteisoheptadecanoyl-lipoteichoic acid synthesis (n=24), linked, unsubstituted (TECA1SAI17), EC 2.7.8.12
   24 CDPglycerol + Diglucosyl-1,2 dianteisoheptadecanoylglycerol <=> Anteisoheptadecanoyllipoteichoic acid (n=24), linked, unsubstituted + 24 CMP + 24 H+  (cytosol)

51. Anteisoheptadecanoyl-lipoteichoic acid synthesis n=24 linked glucose substituted (TECA2SAI17)
   Anteisoheptadecanoyllipoteichoic acid (n=24), linked, unsubstituted + 24 UDPglucose <=> Anteisoheptadecanoyllipoteichoic acid (n=24), linked, glucose substituted + 24 H+ + 24 UDP  (cytosol)
   Genes: IK3_RS00735

52. Anteisoheptadecanoyl-lipoteichoic acid synthesis n=24 unlinked D-alanine substituted (TECA3SAI17)
   Anteisoheptadecanoyllipoteichoic acid (n=24), linked, unsubstituted + 24 D-alanine + 24 ATP => Anteisoheptadecanoyllipoteichoic acid (n=24), linked, D-alanine substituted + 24 AMP + 24 H2O + 24 Diphosphate  (cytosol)
   Genes: IK3_RS20575 or IK3_RS13200

53. anteisoheptadecanoyl-lipoteichoic acid synthesis (n=24), linked, N-acetylglucosamine substituted (TECA5SAI17), EC 2.7.8.-
   Anteisoheptadecanoyllipoteichoic acid (n=24), linked, unsubstituted + 24 UDP-N-acetyl-alpha-D-glucosamine(2-) <=> Anteisoheptadecanoyllipoteichoic acid (n=24), linked, N-acetyl-D-glucosamine + 24 H+ + 24 UDP  (cytosol)
   Genes: IK3_RS01840

54. Myristoyl-lipoteichoic acid synthesis n=24 linked glucose substituted (TECA2S140)
   Myristoyllipoteichoic acid (n=24), linked, unsubstituted + 24 UDPglucose <=> 24 H+ + Myristoyllipoteichoic acid (n=24), linked, glucose substituted + 24 UDP  (cytosol)
   Genes: IK3_RS00735

55. Palmitoyl-lipoteichoic acid synthesis n=24 linked glucose substituted (TECA2S160)
   Palmitoyllipoteichoic acid (n=24), linked, unsubstituted + 24 UDPglucose <=> 24 H+ + Palmitoyllipoteichoic acid (n=24), linked, glucose substituted + 24 UDP  (cytosol)
   Genes: IK3_RS00735

56. Anteisopentadecanoyl-lipoteichoic acid synthesis n=24 linked glucose substituted (TECA2SAI15)
   Anteisopentadecanoyllipoteichoic acid (n=24), linked, unsubstituted + 24 UDPglucose <=> Anteisopentadecanoyllipoteichoic acid (n=24), linked, glucose substituted + 24 H+ + 24 UDP  (cytosol)
   Genes: IK3_RS00735

57. Isotetradecanoyl-lipoteichoic acid synthesis n=24 linked glucose substituted (TECA2SI14)
   Isotetradecanoyllipoteichoic acid (n=24), linked, unsubstituted + 24 UDPglucose <=> 24 H+ + Isotetradecanoyllipoteichoic acid (n=24), linked, glucose substituted + 24 UDP  (cytosol)
   Genes: IK3_RS00735

58. Isopentadecanoyl-lipoteichoic acid synthesis n=24 linked glucose substituted (TECA2SI15)
   Isopentadecanoyllipoteichoic acid (n=24), linked, unsubstituted + 24 UDPglucose <=> 24 H+ + Isopentadecanoyllipoteichoic acid (n=24), linked, glucose substituted + 24 UDP  (cytosol)
   Genes: IK3_RS00735

59. Isohexadecanoyl-lipoteichoic acid synthesis n=24 linked glucose substituted (TECA2SI16)
   Isohexadecanoyllipoteichoic acid (n=24), linked, unsubstituted + 24 UDPglucose <=> 24 H+ + Isohexadecanoyllipoteichoic acid (n=24), linked, glucose substituted + 24 UDP  (cytosol)
   Genes: IK3_RS00735

60. Myristoyl-lipoteichoic acid synthesis n=24 unlinked D-alanine substituted (TECA3S140)
   24 D-alanine + 24 ATP + Myristoyllipoteichoic acid (n=24), linked, unsubstituted => 24 AMP + 24 H2O + Myristoyllipoteichoic acid (n=24), linked, D-alanine substituted + 24 Diphosphate  (cytosol)
   Genes: IK3_RS20575 or IK3_RS13200

61. Palmitoyl-lipoteichoic acid synthesis n=24 unlinked D-alanine substituted (TECA3S160)
   24 D-alanine + 24 ATP + Palmitoyllipoteichoic acid (n=24), linked, unsubstituted => 24 AMP + 24 H2O + Palmitoyllipoteichoic acid (n=24), linked, D-alanine substituted + 24 Diphosphate  (cytosol)
   Genes: IK3_RS20575 or IK3_RS13200

62. Anteisopentadecanoyl-lipoteichoic acid synthesis n=24 unlinked D-alanine substituted (TECA3SAI15)
   Anteisopentadecanoyllipoteichoic acid (n=24), linked, unsubstituted + 24 D-alanine + 24 ATP => Anteisopentadecanoyllipoteichoic acid (n=24), linked, D-alanine substituted + 24 AMP + 24 H2O + 24 Diphosphate  (cytosol)
   Genes: IK3_RS20575 or IK3_RS13200

63. Isotetradecanoyl-lipoteichoic acid synthesis n=24 unlinked D-alanine substituted (TECA3SI14)
   24 D-alanine + 24 ATP + Isotetradecanoyllipoteichoic acid (n=24), linked, unsubstituted => 24 AMP + 24 H2O + Isotetradecanoyllipoteichoic acid (n=24), linked, D-alanine substituted + 24 Diphosphate  (cytosol)
   Genes: IK3_RS20575 or IK3_RS13200

64. Isopentadecanoyl-lipoteichoic acid synthesis n=24 unlinked D-alanine substituted (TECA3SI15)
   24 D-alanine + 24 ATP + Isopentadecanoyllipoteichoic acid (n=24), linked, unsubstituted => 24 AMP + 24 H2O + Isopentadecanoyllipoteichoic acid (n=24), linked, D-alanine substituted + 24 Diphosphate  (cytosol)
   Genes: IK3_RS13200 or IK3_RS20575

65. Isohexadecanoyl-lipoteichoic acid synthesis n=24 unlinked D-alanine substituted (TECA3SI16)
   24 D-alanine + 24 ATP + Isohexadecanoyllipoteichoic acid (n=24), linked, unsubstituted => 24 AMP + 24 H2O + Isohexadecanoyllipoteichoic acid (n=24), linked, D-alanine substituted + 24 Diphosphate  (cytosol)
   Genes: IK3_RS13200 or IK3_RS20575

66. myristoyl-lipoteichoic acid synthesis (n=24), linked, N-acetylglucosamine substituted (TECA5S140), EC 2.7.8.-
   Myristoyllipoteichoic acid (n=24), linked, unsubstituted + 24 UDP-N-acetyl-alpha-D-glucosamine(2-) <=> 24 H+ + Myristoyllipoteichoic acid (n=24), linked, N-acetyl-D-glucosamine + 24 UDP  (cytosol)
   Genes: IK3_RS01840

67. palmitoyl-lipoteichoic acid synthesis (n=24), linked, N-acetylglucosamine substituted (TECA5S160), EC 2.7.8.-
   Palmitoyllipoteichoic acid (n=24), linked, unsubstituted + 24 UDP-N-acetyl-alpha-D-glucosamine(2-) <=> 24 H+ + Palmitoyllipoteichoic acid (n=24), linked, N-acetyl-D-glucosamine + 24 UDP  (cytosol)
   Genes: IK3_RS01840

68. anteisopentadecanoyl-lipoteichoic acid synthesis (n=24), linked, N-acetylglucosamine substituted (TECA5SAI15), EC 2.7.8.-
   Anteisopentadecanoyllipoteichoic acid (n=24), linked, unsubstituted + 24 UDP-N-acetyl-alpha-D-glucosamine(2-) <=> Anteisopentadecanoyllipoteichoic acid (n=24), linked, N-acetyl-D-glucosamine + 24 H+ + 24 UDP  (cytosol)
   Genes: IK3_RS01840

69. isotetradecanoyl-lipoteichoic acid synthesis (n=24), linked, N-acetylglucosamine substituted (TECA5SI14), EC 2.7.8.-
   Isotetradecanoyllipoteichoic acid (n=24), linked, unsubstituted + 24 UDP-N-acetyl-alpha-D-glucosamine(2-) <=> 24 H+ + Isotetradecanoyllipoteichoic acid (n=24), linked, N-acetyl-D-glucosamine + 24 UDP  (cytosol)
   Genes: IK3_RS01840

70. isopentadecanoyl-lipoteichoic acid synthesis (n=24), linked, N-acetylglucosamine substituted (TECA5SI15), EC 2.7.8.-
   Isopentadecanoyllipoteichoic acid (n=24), linked, unsubstituted + 24 UDP-N-acetyl-alpha-D-glucosamine(2-) <=> 24 H+ + Isopentadecanoyllipoteichoic acid (n=24), linked, N-acetyl-D-glucosamine + 24 UDP  (cytosol)
   Genes: IK3_RS01840

71. isohexadecanoyl-lipoteichoic acid synthesis (n=24), linked, N-acetylglucosamine substituted (TECA5SI16), EC 2.7.8.-
   Isohexadecanoyllipoteichoic acid (n=24), linked, unsubstituted + 24 UDP-N-acetyl-alpha-D-glucosamine(2-) <=> 24 H+ + Isohexadecanoyllipoteichoic acid (n=24), linked, N-acetyl-D-glucosamine + 24 UDP  (cytosol)
   Genes: IK3_RS01840

72. UDP-N-acetylenolpyruvoylglucosamine reductase (UAPGR), EC 1.1.1.158
   H+ + NADPH + UDP-N-acetyl-3-O-(1-carboxyvinyl)-D-glucosamine => NADP+ + UDP-N-acetylmuramate  (cytosol)
   Genes: WP_000437054.1 or IK3_RS19285 or IK3_RS02370 or WP_001057110.1 or WP_000946323.1 or IK3_RS08090

73. UDP-N-acetylmuramoyl-L-alanine synthetase (UAMAS), EC 6.3.2.8
   L-alanine + ATP + UDP-N-acetylmuramate => ADP + H+ + phosphate + UDP-N-acetylmuramoyl-L-alanine  (cytosol)
   Genes: IK3_RS04235 or WP_000012509.1

74. UDP-N-acetylmuramoyl-L-alanyl-D-glutamate synthetase (UAMAGS), EC 6.3.2.9
   ATP + D-Glutamate + UDP-N-acetylmuramoyl-L-alanine => ADP + H+ + phosphate + UDP-N-acetylmuramoyl-L-alanyl-D-glutamate  (cytosol)
   Genes: WP_000860107.1 or IK3_RS08075

75. UDP-N-acetylmuramoyl-L-alanyl-D-glutamate:L-lysine ligase (AMAGLL)
   ATP + L-lysine + UDP-N-acetylmuramoyl-L-alanyl-D-glutamate <=> ADP + H+ + phosphate + UDP-N-acetylmuramoyl-L-alanyl-alpha-D-glutamyl-L-lysine  (cytosol)
   Genes: IK3_RS06275 or WP_000656840.1

76. UDP-N-acetylmuramoyl-L-alanyl-D-glutamyl-meso-2,6-diaminopimelate synthetase (UAAGDS), EC 6.3.2.13
   meso-2,6-Diaminoheptanedioate + ATP + UDP-N-acetylmuramoyl-L-alanyl-D-glutamate => ADP + H+ + phosphate + UDP-N-acetylmuramoyl-L-alanyl-D-gamma-glutamyl-meso-2,6-diaminopimelate  (cytosol)
   Genes: IK3_RS08065

77. UDP-N-acetylmuramoyl-L-alanyl-D-glutamyl-meso-2,6-diaminopimeloyl-D-alanyl-D-alanine synthetase (UGMDDS), EC 6.3.2.15
   D-Alanyl-D-alanine + ATP + UDP-N-acetylmuramoyl-L-alanyl-D-gamma-glutamyl-meso-2,6-diaminopimelate => ADP + H+ + phosphate + UDP-N-acetylmuramoyl-L-alanyl-D-glutamyl-meso-2,6-diaminopimeloyl-D-alanyl-D-alanine  (cytosol)

78. Undecaprenyl diphosphate synthase (UDCPDPS), EC 2.5.1.31
   Farnesyl diphosphate + 8 Isopentenyl diphosphate => 8 Diphosphate + Undecaprenyl diphosphate  (cytosol)
   Genes: IK3_RS08535

79. URFGTT, EC 2.1.1.-
   2-Octaprenyl-6-methoxy-1,4-benzoquinone + S-Adenosyl-L-methionine => 2-Octaprenyl-3-methyl-6-methoxy-1,4-benzoquinone + S-Adenosyl-L-homocysteine + H+  (cytosol)
   Genes: 1053237.3.3540_13.peg or 1053237.3.4085_13.peg